# Taurine and hypotaurine metabolism - Helicobacter pylori UM066
KEGG pathway hpyu00430
Organism: Helicobacter pylori UM066 (Prokaryotes > Bacteria > Campylobacterota > Helicobacter)
The steps and any description are KEGG's general ones. This genome's genes are matched to them by orthology.
Class: Metabolism > Metabolism of other amino acids

[Phosphate acetyltransferase-acetate kinase pathway, acetyl-CoA => acetate (module M00579, complete in this genome)]
1) Acetyl-CoA <=> Acetyl phosphate. Acetyl-CoA + Orthophosphate <=> CoA + Acetyl phosphate (R00230, EC 2.3.1.8). Catalysed by phosphate acetyltransferase: K751_02920.
2) Acetyl phosphate <=> Acetate. ATP + Acetate <=> ADP + Acetyl phosphate (R00315, EC 2.7.2.1). Catalysed by acetate kinase: K751_02925.

[Further reactions]
* Taurine => 5-L-Glutamyl-taurine. (5-L-Glutamyl)-peptide + Taurine <=> Peptide + 5-L-Glutamyl-taurine (R01687, EC 2.3.2.2). Catalysed by gamma-glutamyltranspeptidase / glutathione hydrolase: K751_02045.
* L-Alanine <=> Pyruvate. L-Alanine + NAD+ + H2O <=> Pyruvate + Ammonia + NADH + H+ (R00396, EC 1.4.1.1). Catalysed by alanine dehydrogenase: K751_08140.

[Modules complete in this genome]
* Phosphate acetyltransferase-acetate kinase pathway, acetyl-CoA => acetate (M00579)
